One subsystem of JX_bin_9_pep (JianfengLiu1/Biohydrogen_GEMs_iMeta), a genome-scale metabolic model of an organism or community that the file does not name: 5 reactions and 5 genes.
The model file names no subsystems; reactions are grouped by the subsystem or pathway that their identifiers have in BiGG, VMH, KEGG or MetaCyc, so a group may be only a fragment of its pathway.

- ATP + Citrate + Coenzyme A => Acetyl-CoA + ADP + Oxaloacetate + Phosphate in the cytosol. ATP-Citrate lyase (EC 2.3.3.8, 4.1.3.6), no gene assigned. Rhea 21160, 21161; KEGG R00352; MetaNetX MNXR95268.
- L-Malate + Nicotinamide adenine dinucleotide <=> H+ + Nicotinamide adenine dinucleotide - reduced + Oxaloacetate in the cytosol. Malate dehydrogenase (EC 1.1.1.299, 1.1.1.37), encoded by JX_bin_9_GM001403. Rhea 21432, 21433; KEGG R00342; MetaNetX MNXR101439.
- 2-Oxoglutarate + Coenzyme A + Nicotinamide adenine dinucleotide => CO2 + Nicotinamide adenine dinucleotide - reduced + Succinyl-CoA in the cytosol. 2-Oxogluterate dehydrogenase (EC 1.2.1.52, 1.2.4.2, 1.8.1.4, 2.3.1.61), encoded by JX_bin_9_GM000838. Rhea 27786, 27787; KEGG R08549; MetaNetX MNXR95655.
- Fumarate + H2O <=> L-Malate in the cytosol. Fumarase (EC 4.2.1.2), encoded by JX_bin_9_GM000733. Rhea 12460, 12461; KEGG R01082; MetaNetX MNXR99705.
- 2-Oxoglutarate + Coenzyme A + 2 Oxidized ferredoxin => CO2 + 2 Reduced ferredoxin + H+ + Succinyl-CoA in the cytosol. MNXR84838, encoded by JX_bin_9_GM000582 and JX_bin_9_GM000583.

Genes: JX_bin_9_GM000838, JX_bin_9_GM000733, JX_bin_9_GM000582, JX_bin_9_GM000583, JX_bin_9_GM001403

Subsystem: Citric Acid Cycle